metaCycRxns (SysBioChalmers/RAVEN): NAD salvage pathway V (PNC V cycle)
Organism: an organism or community that the file does not name
5 reactions.

1. RXN-15025
   CPD3O-0 + NAD + H2O → 2''-O-acetyl-ADP-ribose + 3-methylcrotonoyl-CoA-carboxylase-lysine + Nicotinamide
   Evidence: PMID 11893743

2. Nicotinamide amidohydrolase, EC 3.5.1.19
   Nicotinamide + H2O → NH3 + Niacin

3. Nicotinate D-ribonucleotide:pyrophosphate phosphoribosyltransferase, EC 6.3.4.21
   ATP + Niacin + PRPP + H2O → ADP + Nicotinate ribonucleotide + PPi + Phosphate

4. ATP:nicotinamide-nucleotide adenylyltransferase, EC 2.7.7.18
   ATP + Nicotinate ribonucleotide + H+ → Deamido-NAD + PPi

5. Deamido-NAD+:L-glutamine amido-ligase (AMP-forming), EC 6.3.5.1
   ATP + Deamido-NAD + L-Glutamine + H2O → AMP + L-Glutamate + NAD + PPi + H+